One subsystem of iJO1366_Shen2013 (zakandrewking/hindsight), a genome-scale metabolic model of Escherichia coli str. K-12 substr. MG1655: 13 reactions and 16 genes.

reaction | equation | compartment | EC | gene rule | PMID
4-(2-Aminoethyl)-1,2-benzenediol:oxygen oxidoreductase(deaminating)(flavin-containing) | H2O + O2 + Dopamine → Hydrogen peroxide + 3,4-Dihydroxyphenylacetaldehyde + Ammonium | periplasm | 1.4.3.21, 1.4.3.4, 1.4.9.2 | tynA | -
Allantoinase | H2O + Allantoin → Allantoate + H+ | cytosol | 3.5.2.5 | allB | -
Cyanate aminohydrolase | Bicarbonate + Cyanate + 3 H+ → 2 CO2 + Ammonium | cytosol | 4.2.1.104 | cynS | -
NADH:flavorubredoxin oxidoreductase | H+ + 2 Nitric oxide + NADH → H2O + NAD+ + Nitrous oxide | cytosol | 1.7.1.14 | norV and norW | -
Nitrate reductase (Ubiquinol-8) | Ubiquinol-8 [cytosol] + Nitrate [periplasm] → H2O [periplasm] + Ubiquinone-8 [cytosol] + Nitrite [periplasm] | several | - | (napB and napA) and napC and napG and napH | -
Nitrite Reductase (Ubiquinole-8, periplasm) | 2 H+ [periplasm] + 3 Ubiquinol-8 [cytosol] + Nitrite [periplasm] → Ammonium [periplasm] + 2 H2O [periplasm] + 3 Ubiquinone-8 [cytosol] | several | - | nrfA and nrfB and nrfC and nrfD | -
Nitrite Reductase (Menaquinole-8, periplasm) | 2 H+ [periplasm] + Nitrite [periplasm] + 3 Menaquinol 8 [cytosol] → 3 Menaquinone 8 [cytosol] + Ammonium [periplasm] + 2 H2O [periplasm] | several | - | nrfA and nrfB and nrfC and nrfD | -
Nitrate reductase (Menaquinol-8) (periplasm) | Nitrate [periplasm] + Menaquinol 8 [cytosol] → Menaquinone 8 [cytosol] + Nitrite [periplasm] + H2O [periplasm] | several | 1.7.99.4 | (napB and napA) and napC | -
Nitric oxide dioxygenase | 2 O2 + 2 Nitric oxide + NADH → 2 Nitrate + H+ + NAD+ | cytosol | 1.14.12.17 | hmp | -
Nitric oxide dioxygenase | 2 O2 + NADPH + 2 Nitric oxide → NADP+ + 2 Nitrate + H+ | cytosol | 1.14.12.17 | hmp | -
Phenethylamine oxidase | Phenethylamine + H2O + O2 → Hydrogen peroxide + Phenylacetaldehyde + Ammonium | periplasm | 1.4.3.21, 1.4.3.22, 1.4.3.4 | tynA | -
Tyramine:oxygen oxidoreductase(deaminating)(flavin-containing) (periplasm) | H2O + O2 + Tyramine → Hydrogen peroxide + 4-Hydroxyphenylacetaldehyde + Ammonium | periplasm | 1.4.3.21, 1.4.3.22, 1.4.3.4 | tynA | -
Ureidoglycolate hydrolase | (-)-Ureidoglycolate + H2O + 2 H+ → Glyoxylate + CO2 + 2 Ammonium | cytosol | 3.5.1.116, 3.5.3.19 | allA | -

Subsystem: Nitrogen Metabolism